Reactions with no subsystem in Homo sapiens (part 3 of 5)
Subsystem of ecModel_batch (SysBioChalmers/EnzymeConstrained_humanModels), a genome-scale metabolic model of Homo sapiens. It holds 2008 reactions and 2008 genes.

812. draw_prot_P51570
   42.272 prot_pool => prot_P51570  (extracellular)
   Genes: GALK1

813. draw_prot_P51617
   76.5364 prot_pool => prot_P51617  (extracellular)
   Genes: IRAK1

814. draw_prot_P51648
   54.8472 prot_pool => prot_P51648  (extracellular)
   Genes: ALDH3A2

815. draw_prot_P51649
   57.2142 prot_pool => prot_P51649  (extracellular)
   Genes: ALDH5A1

816. draw_prot_P51659
   79.6855 prot_pool => prot_P51659  (extracellular)
   Genes: HSD17B4

817. draw_prot_P51687
   60.2825 prot_pool => prot_P51687  (extracellular)
   Genes: SUOX

818. draw_prot_P51688
   56.6949 prot_pool => prot_P51688  (extracellular)
   Genes: SGSH

819. draw_prot_P51689
   64.8593 prot_pool => prot_P51689  (extracellular)
   Genes: ARSD

820. draw_prot_P51690
   65.6684 prot_pool => prot_P51690  (extracellular)
   Genes: ARSL

821. draw_prot_P51812
   83.7352 prot_pool => prot_P51812  (extracellular)
   Genes: RPS6KA3

822. draw_prot_P51817
   40.8955 prot_pool => prot_P51817  (extracellular)
   Genes: PRKX

823. draw_prot_P51828
   120.307 prot_pool => prot_P51828  (extracellular)
   Genes: ADCY7

824. draw_prot_P51857
   37.3765 prot_pool => prot_P51857  (extracellular)
   Genes: AKR1D1

825. draw_prot_P51955
   51.763 prot_pool => prot_P51955  (extracellular)
   Genes: NEK2

826. draw_prot_P51956
   57.7041 prot_pool => prot_P51956  (extracellular)
   Genes: NEK3

827. draw_prot_P51957
   94.5964 prot_pool => prot_P51957  (extracellular)
   Genes: NEK4

828. draw_prot_P51970
   20.1048 prot_pool => prot_P51970  (extracellular)
   Genes: NDUFA8

829. draw_prot_P52209
   53.1395 prot_pool => prot_P52209  (extracellular)
   Genes: PGD

830. draw_prot_P52429
   63.9265 prot_pool => prot_P52429  (extracellular)
   Genes: DGKE

831. draw_prot_P52434
   17.1431 prot_pool => prot_P52434  (extracellular)
   Genes: POLR2H

832. draw_prot_P52435
   13.2931 prot_pool => prot_P52435  (extracellular)
   Genes: POLR2J

833. draw_prot_P52788
   41.2678 prot_pool => prot_P52788  (extracellular)
   Genes: SMS

834. draw_prot_P52789
   102.379 prot_pool => prot_P52789  (extracellular)
   Genes: HK2

835. draw_prot_P52824
   101.154 prot_pool => prot_P52824  (extracellular)
   Genes: DGKQ

836. draw_prot_P52848
   100.867 prot_pool => prot_P52848  (extracellular)
   Genes: NDST1

837. draw_prot_P52849
   100.874 prot_pool => prot_P52849  (extracellular)
   Genes: NDST2

838. draw_prot_P52895
   36.7349 prot_pool => prot_P52895  (extracellular)
   Genes: AKR1C2

839. draw_prot_P52948
   197.577 prot_pool => prot_P52948  (extracellular)
   Genes: NUP98

840. draw_prot_P53004
   33.4281 prot_pool => prot_P53004  (extracellular)
   Genes: BLVRA

841. draw_prot_P53041
   56.878 prot_pool => prot_P53041  (extracellular)
   Genes: PPP5C

842. draw_prot_P53350
   68.2542 prot_pool => prot_P53350  (extracellular)
   Genes: PLK1

843. draw_prot_P53355
   160.045 prot_pool => prot_P53355  (extracellular)
   Genes: DAPK1

844. draw_prot_P53396
   120.838 prot_pool => prot_P53396  (extracellular)
   Genes: ACLY

845. draw_prot_P53597
   36.2494 prot_pool => prot_P53597  (extracellular)
   Genes: SUCLG1

846. draw_prot_P53602
   43.4043 prot_pool => prot_P53602  (extracellular)
   Genes: MVD

847. draw_prot_P53634
   51.8532 prot_pool => prot_P53634  (extracellular)
   Genes: CTSC

848. draw_prot_P53667
   72.5845 prot_pool => prot_P53667  (extracellular)
   Genes: LIMK1

849. draw_prot_P53671
   72.2314 prot_pool => prot_P53671  (extracellular)
   Genes: LIMK2

850. draw_prot_P53701
   30.6014 prot_pool => prot_P53701  (extracellular)
   Genes: HCCS

851. draw_prot_P53778
   41.9398 prot_pool => prot_P53778  (extracellular)
   Genes: MAPK12

852. draw_prot_P53803
   7.00414 prot_pool => prot_P53803  (extracellular)
   Genes: POLR2K

853. draw_prot_P53816
   17.9365 prot_pool => prot_P53816  (extracellular)
   Genes: PLAAT3

854. draw_prot_P54098
   139.561 prot_pool => prot_P54098  (extracellular)
   Genes: POLG

855. draw_prot_P54136
   75.3782 prot_pool => prot_P54136  (extracellular)
   Genes: RARS1

856. draw_prot_P54317
   51.946 prot_pool => prot_P54317  (extracellular)
   Genes: PNLIPRP2

857. draw_prot_P54577
   59.1428 prot_pool => prot_P54577  (extracellular)
   Genes: YARS1

858. draw_prot_P54687
   42.9657 prot_pool => prot_P54687  (extracellular)
   Genes: BCAT1

859. draw_prot_P54709
   31.5122 prot_pool => prot_P54709  (extracellular)
   Genes: ATP1B3

860. draw_prot_P54760
   108.269 prot_pool => prot_P54760  (extracellular)
   Genes: EPHB4

861. draw_prot_P54764
   109.859 prot_pool => prot_P54764  (extracellular)
   Genes: EPHA4

862. draw_prot_P54802
   82.2651 prot_pool => prot_P54802  (extracellular)
   Genes: NAGLU

863. draw_prot_P54803
   77.0625 prot_pool => prot_P54803  (extracellular)
   Genes: GALC

864. draw_prot_P54819
   26.4776 prot_pool => prot_P54819  (extracellular)
   Genes: AK2

865. draw_prot_P54886
   87.3016 prot_pool => prot_P54886  (extracellular)
   Genes: ALDH18A1

866. draw_prot_P55058
   54.7391 prot_pool => prot_P55058  (extracellular)
   Genes: PLTP

867. draw_prot_P55084
   51.2941 prot_pool => prot_P55084  (extracellular)
   Genes: HADHB

868. draw_prot_P55263
   40.5449 prot_pool => prot_P55263  (extracellular)
   Genes: ADK

869. draw_prot_P55786
   103.275 prot_pool => prot_P55786  (extracellular)
   Genes: NPEPPS

870. draw_prot_P55809
   56.1571 prot_pool => prot_P55809  (extracellular)
   Genes: OXCT1

871. draw_prot_P56134
   10.9177 prot_pool => prot_P56134  (extracellular)
   Genes: ATP5MF

872. draw_prot_P56180
   64.3218 prot_pool => prot_P56180  (extracellular)
   Genes: TPTE

873. draw_prot_P56181
   11.9404 prot_pool => prot_P56181  (extracellular)
   Genes: NDUFV3

874. draw_prot_P56192
   101.115 prot_pool => prot_P56192  (extracellular)
   Genes: MARS1

875. draw_prot_P56282
   59.5365 prot_pool => prot_P56282  (extracellular)
   Genes: POLE2

876. draw_prot_P56378
   6.662 prot_pool => prot_P56378  (extracellular)
   Genes: ATP5MJ

877. draw_prot_P56381
   5.77967 prot_pool => prot_P56381  (extracellular)
   Genes: ATP5F1E

878. draw_prot_P56385
   7.93313 prot_pool => prot_P56385  (extracellular)
   Genes: ATP5ME

879. draw_prot_P56556
   17.8706 prot_pool => prot_P56556  (extracellular)
   Genes: NDUFA6

880. draw_prot_P56597
   24.2361 prot_pool => prot_P56597  (extracellular)
   Genes: NME5

881. draw_prot_P56937
   38.2058 prot_pool => prot_P56937  (extracellular)
   Genes: HSD17B7

882. draw_prot_P57054
   18.059 prot_pool => prot_P57054  (extracellular)
   Genes: PIGP

883. draw_prot_P57078
   91.6102 prot_pool => prot_P57078  (extracellular)
   Genes: RIPK4

884. draw_prot_P57740
   106.373 prot_pool => prot_P57740  (extracellular)
   Genes: NUP107

885. draw_prot_P60174
   30.7906 prot_pool => prot_P60174  (extracellular)
   Genes: TPI1

886. draw_prot_P60484
   47.1657 prot_pool => prot_P60484  (extracellular)
   Genes: PTEN

887. draw_prot_P60510
   35.0796 prot_pool => prot_P60510  (extracellular)
   Genes: PPP4C

888. draw_prot_P60891
   34.834 prot_pool => prot_P60891  (extracellular)
   Genes: PRPS1

889. draw_prot_P61009
   20.3131 prot_pool => prot_P61009  (extracellular)
   Genes: SPCS3

890. draw_prot_P61218
   14.478 prot_pool => prot_P61218  (extracellular)
   Genes: POLR2F

891. draw_prot_P61421
   40.3286 prot_pool => prot_P61421  (extracellular)
   Genes: ATP6V0D1

892. draw_prot_P61457
   11.9995 prot_pool => prot_P61457  (extracellular)
   Genes: PCBD1

893. draw_prot_P61599
   20.3679 prot_pool => prot_P61599  (extracellular)
   Genes: NAA20

894. draw_prot_P61803
   12.4966 prot_pool => prot_P61803  (extracellular)
   Genes: DAD1

895. draw_prot_P62136
   37.5117 prot_pool => prot_P62136  (extracellular)
   Genes: PPP1CA

896. draw_prot_P62140
   37.1865 prot_pool => prot_P62140  (extracellular)
   Genes: PPP1CB

897. draw_prot_P62487
   19.2941 prot_pool => prot_P62487  (extracellular)
   Genes: POLR2G

898. draw_prot_P62714
   35.5747 prot_pool => prot_P62714  (extracellular)
   Genes: PPP2CB

899. draw_prot_P62875
   7.64504 prot_pool => prot_P62875  (extracellular)
   Genes: POLR2L

900. draw_prot_P63098
   19.2997 prot_pool => prot_P63098  (extracellular)
   Genes: PPP3R1

901. draw_prot_P63151
   51.6915 prot_pool => prot_P63151  (extracellular)
   Genes: PPP2R2A

902. draw_prot_P67775
   35.5938 prot_pool => prot_P67775  (extracellular)
   Genes: PPP2CA

903. draw_prot_P67812
   20.6251 prot_pool => prot_P67812  (extracellular)
   Genes: SEC11A

904. draw_prot_P67870
   24.9422 prot_pool => prot_P67870  (extracellular)
   Genes: CSNK2B

905. draw_prot_P68104
   50.1403 prot_pool => prot_P68104  (extracellular)
   Genes: EEF1A1

906. draw_prot_P68400
   45.1432 prot_pool => prot_P68400  (extracellular)
   Genes: CSNK2A1

907. draw_prot_P68402
   25.569 prot_pool => prot_P68402  (extracellular)
   Genes: PAFAH1B2

908. draw_prot_P78329
   59.8531 prot_pool => prot_P78329  (extracellular)
   Genes: CYP4F2

909. draw_prot_P78330
   25.0074 prot_pool => prot_P78330  (extracellular)
   Genes: PSPH

910. draw_prot_P78356
   47.3774 prot_pool => prot_P78356  (extracellular)
   Genes: PIP4K2B

911. draw_prot_P78362
   77.526 prot_pool => prot_P78362  (extracellular)
   Genes: SRPK2

912. draw_prot_P78368
   47.4567 prot_pool => prot_P78368  (extracellular)
   Genes: CSNK1G2

913. draw_prot_P78417
   27.5655 prot_pool => prot_P78417  (extracellular)
   Genes: GSTO1

914. draw_prot_P78527
   469.085 prot_pool => prot_P78527  (extracellular)
   Genes: PRKDC

915. draw_prot_P78540
   38.5776 prot_pool => prot_P78540  (extracellular)
   Genes: ARG2

916. draw_prot_P80192
   121.894 prot_pool => prot_P80192  (extracellular)
   Genes: MAP3K9

917. draw_prot_P80404
   56.4385 prot_pool => prot_P80404  (extracellular)
   Genes: ABAT

918. draw_prot_P83881
   12.4406 prot_pool => prot_P83881  (extracellular)
   Genes: RPL36A

919. draw_prot_P83916
   21.4174 prot_pool => prot_P83916  (extracellular)
   Genes: CBX1

920. draw_prot_P98160
   468.827 prot_pool => prot_P98160  (extracellular)
   Genes: HSPG2

921. draw_prot_P98194
   100.576 prot_pool => prot_P98194  (extracellular)
   Genes: ATP2C1

922. draw_prot_P98196
   129.754 prot_pool => prot_P98196  (extracellular)
   Genes: ATP11A

923. draw_prot_P98198
   137.439 prot_pool => prot_P98198  (extracellular)
   Genes: ATP8B2

924. draw_prot_Q00005
   51.7095 prot_pool => prot_Q00005  (extracellular)
   Genes: PPP2R2B

925. draw_prot_Q00526
   35.0454 prot_pool => prot_Q00526  (extracellular)
   Genes: CDK3

926. draw_prot_Q00532
   41.6709 prot_pool => prot_Q00532  (extracellular)
   Genes: CDKL1

927. draw_prot_Q00534
   36.938 prot_pool => prot_Q00534  (extracellular)
   Genes: CDK6

928. draw_prot_Q00535
   33.3041 prot_pool => prot_Q00535  (extracellular)
   Genes: CDK5

929. draw_prot_Q00536
   55.7152 prot_pool => prot_Q00536  (extracellular)
   Genes: CDK16

930. draw_prot_Q00537
   59.5817 prot_pool => prot_Q00537  (extracellular)
   Genes: CDK17

931. draw_prot_Q00722
   134.023 prot_pool => prot_Q00722  (extracellular)
   Genes: PLCB2

932. draw_prot_Q00796
   38.3242 prot_pool => prot_Q00796  (extracellular)
   Genes: SORD

933. draw_prot_Q00973
   58.882 prot_pool => prot_Q00973  (extracellular)
   Genes: B4GALNT1

934. draw_prot_Q01415
   50.3779 prot_pool => prot_Q01415  (extracellular)
   Genes: GALK2

935. draw_prot_Q01432
   88.8115 prot_pool => prot_Q01432  (extracellular)
   Genes: AMPD3

936. draw_prot_Q01433
   100.687 prot_pool => prot_Q01433  (extracellular)
   Genes: AMPD2

937. draw_prot_Q01469
   15.1642 prot_pool => prot_Q01469  (extracellular)
   Genes: FABP5

938. draw_prot_Q01581
   57.2931 prot_pool => prot_Q01581  (extracellular)
   Genes: HMGCS1

939. draw_prot_Q01813
   85.5953 prot_pool => prot_Q01813  (extracellular)
   Genes: PFKP

940. draw_prot_Q01968
   104.204 prot_pool => prot_Q01968  (extracellular)
   Genes: OCRL

941. draw_prot_Q01970
   138.798 prot_pool => prot_Q01970  (extracellular)
   Genes: PLCB3

942. draw_prot_Q01973
   104.282 prot_pool => prot_Q01973  (extracellular)
   Genes: ROR1

943. draw_prot_Q01974
   104.757 prot_pool => prot_Q01974  (extracellular)
   Genes: ROR2

944. draw_prot_Q02083
   40.0657 prot_pool => prot_Q02083  (extracellular)
   Genes: NAAA

945. draw_prot_Q02127
   42.8669 prot_pool => prot_Q02127  (extracellular)
   Genes: DHODH

946. draw_prot_Q02156
   83.673 prot_pool => prot_Q02156  (extracellular)
   Genes: PRKCE

947. draw_prot_Q02218
   115.934 prot_pool => prot_Q02218  (extracellular)
   Genes: OGDH

948. draw_prot_Q02252
   57.8392 prot_pool => prot_Q02252  (extracellular)
   Genes: ALDH6A1

949. draw_prot_Q02318
   60.2343 prot_pool => prot_Q02318  (extracellular)
   Genes: CYP27A1

950. draw_prot_Q02338
   38.1568 prot_pool => prot_Q02338  (extracellular)
   Genes: BDH1

951. draw_prot_Q02742
   49.7984 prot_pool => prot_Q02742  (extracellular)
   Genes: GCNT1

952. draw_prot_Q02750
   43.4387 prot_pool => prot_Q02750  (extracellular)
   Genes: MAP2K1

953. draw_prot_Q02779
   103.694 prot_pool => prot_Q02779  (extracellular)
   Genes: MAP3K10

954. draw_prot_Q02809
   83.5493 prot_pool => prot_Q02809  (extracellular)
   Genes: PLOD1

955. draw_prot_Q03013
   25.5611 prot_pool => prot_Q03013  (extracellular)
   Genes: GSTM4

956. draw_prot_Q03154
   45.8846 prot_pool => prot_Q03154  (extracellular)
   Genes: ACY1

957. draw_prot_Q03164
   431.762 prot_pool => prot_Q03164  (extracellular)
   Genes: KMT2A

958. draw_prot_Q03393
   16.3855 prot_pool => prot_Q03393  (extracellular)
   Genes: PTS

959. draw_prot_Q03426
   42.4506 prot_pool => prot_Q03426  (extracellular)
   Genes: MVK

960. draw_prot_Q04446
   80.4731 prot_pool => prot_Q04446  (extracellular)
   Genes: GBE1

961. draw_prot_Q04759
   81.8639 prot_pool => prot_Q04759  (extracellular)
   Genes: PRKCQ

962. draw_prot_Q04760
   20.7775 prot_pool => prot_Q04760  (extracellular)
   Genes: GLO1

963. draw_prot_Q04771
   57.1524 prot_pool => prot_Q04771  (extracellular)
   Genes: ACVR1

964. draw_prot_Q04828
   36.788 prot_pool => prot_Q04828  (extracellular)
   Genes: AKR1C1

965. draw_prot_Q04912
   152.271 prot_pool => prot_Q04912  (extracellular)
   Genes: MST1R

966. draw_prot_Q05193
   97.4075 prot_pool => prot_Q05193  (extracellular)
   Genes: DNM1

967. draw_prot_Q05209
   88.1056 prot_pool => prot_Q05209  (extracellular)
   Genes: PTPN12

968. draw_prot_Q05397
   119.232 prot_pool => prot_Q05397  (extracellular)
   Genes: PTK2

969. draw_prot_Q05469
   116.597 prot_pool => prot_Q05469  (extracellular)
   Genes: LIPE

970. draw_prot_Q05513
   67.6594 prot_pool => prot_Q05513  (extracellular)
   Genes: PRKCZ

971. draw_prot_Q05639
   50.4696 prot_pool => prot_Q05639  (extracellular)
   Genes: EEF1A2

972. draw_prot_Q05655
   77.5041 prot_pool => prot_Q05655  (extracellular)
   Genes: PRKCD

973. draw_prot_Q05923
   34.3995 prot_pool => prot_Q05923  (extracellular)
   Genes: DUSP2

974. draw_prot_Q05932
   64.6087 prot_pool => prot_Q05932  (extracellular)
   Genes: FPGS

975. draw_prot_Q05D32
   52.9982 prot_pool => prot_Q05D32  (extracellular)
   Genes: CTDSPL2

976. draw_prot_Q06055
   14.6371 prot_pool => prot_Q06055  (extracellular)
   Genes: ATP5MC2

977. draw_prot_Q06124
   68.4355 prot_pool => prot_Q06124  (extracellular)
   Genes: PTPN11

978. draw_prot_Q06136
   36.1868 prot_pool => prot_Q06136  (extracellular)
   Genes: KDSR

979. draw_prot_Q06190
   130.276 prot_pool => prot_Q06190  (extracellular)
   Genes: PPP2R3A

980. draw_prot_Q06203
   57.3983 prot_pool => prot_Q06203  (extracellular)
   Genes: PPAT

981. draw_prot_Q06210
   78.8056 prot_pool => prot_Q06210  (extracellular)
   Genes: GFPT1

982. draw_prot_Q06278
   147.917 prot_pool => prot_Q06278  (extracellular)
   Genes: AOX1

983. draw_prot_Q06418
   96.9047 prot_pool => prot_Q06418  (extracellular)
   Genes: TYRO3

984. draw_prot_Q06520
   33.7794 prot_pool => prot_Q06520  (extracellular)
   Genes: SULT2A1

985. draw_prot_Q06830
   22.1101 prot_pool => prot_Q06830  (extracellular)
   Genes: PRDX1

986. draw_prot_Q07002
   54.1796 prot_pool => prot_Q07002  (extracellular)
   Genes: CDK18

987. draw_prot_Q07326
   24.8893 prot_pool => prot_Q07326  (extracellular)
   Genes: PIGF

988. draw_prot_Q07343
   83.3429 prot_pool => prot_Q07343  (extracellular)
   Genes: PDE4B

989. draw_prot_Q07864
   261.516 prot_pool => prot_Q07864  (extracellular)
   Genes: POLE

990. draw_prot_Q07912
   114.568 prot_pool => prot_Q07912  (extracellular)
   Genes: TNK2

991. draw_prot_Q07973
   58.8747 prot_pool => prot_Q07973  (extracellular)
   Genes: CYP24A1

992. draw_prot_Q08209
   58.6873 prot_pool => prot_Q08209  (extracellular)
   Genes: PPP3CA

993. draw_prot_Q08257
   35.2062 prot_pool => prot_Q08257  (extracellular)
   Genes: CRYZ

994. draw_prot_Q08345
   101.127 prot_pool => prot_Q08345  (extracellular)
   Genes: DDR1

995. draw_prot_Q08426
   79.4942 prot_pool => prot_Q08426  (extracellular)
   Genes: EHHADH

996. draw_prot_Q08477
   59.8464 prot_pool => prot_Q08477  (extracellular)
   Genes: CYP4F3

997. draw_prot_Q08499
   91.1143 prot_pool => prot_Q08499  (extracellular)
   Genes: PDE4D

998. draw_prot_Q09013
   69.3847 prot_pool => prot_Q09013  (extracellular)
   Genes: DMPK

999. draw_prot_Q09327
   61.3124 prot_pool => prot_Q09327  (extracellular)
   Genes: MGAT3

1000. draw_prot_Q09328
   84.5418 prot_pool => prot_Q09328  (extracellular)
   Genes: MGAT5

1001. draw_prot_Q10469
   51.5498 prot_pool => prot_Q10469  (extracellular)
   Genes: MGAT2

1002. draw_prot_Q10471
   64.7322 prot_pool => prot_Q10471  (extracellular)
   Genes: GALNT2

1003. draw_prot_Q10472
   64.2183 prot_pool => prot_Q10472  (extracellular)
   Genes: GALNT1

1004. draw_prot_Q10586
   34.3488 prot_pool => prot_Q10586  (extracellular)
   Genes: DBP

1005. draw_prot_Q10588
   35.7238 prot_pool => prot_Q10588  (extracellular)
   Genes: BST1

1006. draw_prot_Q10713
   58.2524 prot_pool => prot_Q10713  (extracellular)
   Genes: PMPCA

1007. draw_prot_Q11201
   39.0746 prot_pool => prot_Q11201  (extracellular)
   Genes: ST3GAL1

1008. draw_prot_Q11203
   42.1705 prot_pool => prot_Q11203  (extracellular)
   Genes: ST3GAL3

1009. draw_prot_Q11206
   38.0451 prot_pool => prot_Q11206  (extracellular)
   Genes: ST3GAL4

1010. draw_prot_Q12769
   162.12 prot_pool => prot_Q12769  (extracellular)
   Genes: NUP160

1011. draw_prot_Q12851
   91.5553 prot_pool => prot_Q12851  (extracellular)
   Genes: MAP4K2

1012. draw_prot_Q12852
   93.2187 prot_pool => prot_Q12852  (extracellular)
   Genes: MAP3K12

1013. draw_prot_Q12866
   110.248 prot_pool => prot_Q12866  (extracellular)
   Genes: MERTK

1014. draw_prot_Q12882
   111.4 prot_pool => prot_Q12882  (extracellular)
   Genes: DPYD

1015. draw_prot_Q12887
   48.9098 prot_pool => prot_Q12887  (extracellular)
   Genes: COX10

1016. draw_prot_Q12891
   53.8596 prot_pool => prot_Q12891  (extracellular)
   Genes: HYAL2

1017. draw_prot_Q12913
   145.94 prot_pool => prot_Q12913  (extracellular)
   Genes: PTPRJ

1018. draw_prot_Q12923
   276.903 prot_pool => prot_Q12923  (extracellular)
   Genes: PTPN13

1019. draw_prot_Q12974
   19.127 prot_pool => prot_Q12974  (extracellular)
   Genes: PTP4A2

1020. draw_prot_Q13011
   35.8159 prot_pool => prot_Q13011  (extracellular)
   Genes: ECH1

1021. draw_prot_Q13043
   55.6296 prot_pool => prot_Q13043  (extracellular)
   Genes: STK4

1022. draw_prot_Q13057
   62.3284 prot_pool => prot_Q13057  (extracellular)
   Genes: COASY

1023. draw_prot_Q13115
   42.9529 prot_pool => prot_Q13115  (extracellular)
   Genes: DUSP4

1024. draw_prot_Q13123
   65.6016 prot_pool => prot_Q13123  (extracellular)
   Genes: IK

1025. draw_prot_Q13126
   31.2357 prot_pool => prot_Q13126  (extracellular)
   Genes: MTAP

1026. draw_prot_Q13131
   64.0088 prot_pool => prot_Q13131  (extracellular)
   Genes: PRKAA1

1027. draw_prot_Q13153
   60.6463 prot_pool => prot_Q13153  (extracellular)
   Genes: PAK1

1028. draw_prot_Q13163
   50.1113 prot_pool => prot_Q13163  (extracellular)
   Genes: MAP2K5

1029. draw_prot_Q13164
   88.3862 prot_pool => prot_Q13164  (extracellular)
   Genes: MAPK7

1030. draw_prot_Q13177
   58.042 prot_pool => prot_Q13177  (extracellular)
   Genes: PAK2

1031. draw_prot_Q13188
   56.3006 prot_pool => prot_Q13188  (extracellular)
   Genes: STK3

1032. draw_prot_Q13232
   19.0149 prot_pool => prot_Q13232  (extracellular)
   Genes: NME3

1033. draw_prot_Q13233
   164.469 prot_pool => prot_Q13233  (extracellular)
   Genes: MAP3K1

1034. draw_prot_Q13308
   118.391 prot_pool => prot_Q13308  (extracellular)
   Genes: PTK7

1035. draw_prot_Q13315
   350.684 prot_pool => prot_Q13315  (extracellular)
   Genes: ATM

1036. draw_prot_Q13332
   217.039 prot_pool => prot_Q13332  (extracellular)
   Genes: PTPRS

1037. draw_prot_Q13363
   47.535 prot_pool => prot_Q13363  (extracellular)
   Genes: CTBP1

1038. draw_prot_Q13393
   124.183 prot_pool => prot_Q13393  (extracellular)
   Genes: PLD1

1039. draw_prot_Q13418
   51.4189 prot_pool => prot_Q13418  (extracellular)
   Genes: ILK

1040. draw_prot_Q13423
   113.895 prot_pool => prot_Q13423  (extracellular)
   Genes: NNT

1041. draw_prot_Q13454
   39.6759 prot_pool => prot_Q13454  (extracellular)
   Genes: TUSC3

1042. draw_prot_Q13464
   158.173 prot_pool => prot_Q13464  (extracellular)
   Genes: ROCK1

1043. draw_prot_Q13470
   72.4676 prot_pool => prot_Q13470  (extracellular)
   Genes: TNK1

1044. draw_prot_Q13488
   92.9674 prot_pool => prot_Q13488  (extracellular)
   Genes: TCIRG1

1045. draw_prot_Q13496
   69.9311 prot_pool => prot_Q13496  (extracellular)
   Genes: MTM1

1046. draw_prot_Q13510
   44.6591 prot_pool => prot_Q13510  (extracellular)
   Genes: ASAH1

1047. draw_prot_Q13523
   116.986 prot_pool => prot_Q13523  (extracellular)
   Genes: PRP4K

1048. draw_prot_Q13535
   301.364 prot_pool => prot_Q13535  (extracellular)
   Genes: ATR

1049. draw_prot_Q13546
   75.9301 prot_pool => prot_Q13546  (extracellular)
   Genes: RIPK1

1050. draw_prot_Q13555
   62.6086 prot_pool => prot_Q13555  (extracellular)
   Genes: CAMK2G

1051. draw_prot_Q13557
   56.3688 prot_pool => prot_Q13557  (extracellular)
   Genes: CAMK2D

1052. draw_prot_Q13564
   60.2457 prot_pool => prot_Q13564  (extracellular)
   Genes: NAE1

1053. draw_prot_Q13572
   45.6207 prot_pool => prot_Q13572  (extracellular)
   Genes: ITPK1

1054. draw_prot_Q13574
   124.128 prot_pool => prot_Q13574  (extracellular)
   Genes: DGKZ

1055. draw_prot_Q13613
   74.6771 prot_pool => prot_Q13613  (extracellular)
   Genes: MTMR1

1056. draw_prot_Q13614
   73.3805 prot_pool => prot_Q13614  (extracellular)
   Genes: MTMR2

1057. draw_prot_Q13615
   133.618 prot_pool => prot_Q13615  (extracellular)
   Genes: MTMR3

1058. draw_prot_Q13627
   85.5831 prot_pool => prot_Q13627  (extracellular)
   Genes: DYRK1A

1059. draw_prot_Q13630
   35.8922 prot_pool => prot_Q13630  (extracellular)
   Genes: GFUS

1060. draw_prot_Q13705
   57.7234 prot_pool => prot_Q13705  (extracellular)
   Genes: ACVR2B

1061. draw_prot_Q13724
   91.917 prot_pool => prot_Q13724  (extracellular)
   Genes: MOGS

1062. draw_prot_Q13825
   35.6084 prot_pool => prot_Q13825  (extracellular)
   Genes: AUH

1063. draw_prot_Q13873
   115.2 prot_pool => prot_Q13873  (extracellular)
   Genes: BMPR2

1064. draw_prot_Q13907
   26.3188 prot_pool => prot_Q13907  (extracellular)
   Genes: IDI1

1065. draw_prot_Q13946
   55.5046 prot_pool => prot_Q13946  (extracellular)
   Genes: PDE7A

1066. draw_prot_Q14004
   164.922 prot_pool => prot_Q14004  (extracellular)
   Genes: CDK13

1067. draw_prot_Q14012
   41.3367 prot_pool => prot_Q14012  (extracellular)
   Genes: CAMK1

1068. draw_prot_Q14061
   6.91505 prot_pool => prot_Q14061  (extracellular)
   Genes: COX17

1069. draw_prot_Q14123
   80.7596 prot_pool => prot_Q14123  (extracellular)
   Genes: PDE1C

1070. draw_prot_Q14164
   80.4616 prot_pool => prot_Q14164  (extracellular)
   Genes: IKBKE

1071. draw_prot_Q14181
   65.9472 prot_pool => prot_Q14181  (extracellular)
   Genes: POLA2

1072. draw_prot_Q14296
   61.1043 prot_pool => prot_Q14296  (extracellular)
   Genes: FASTK

1073. draw_prot_Q14353
   26.3179 prot_pool => prot_Q14353  (extracellular)
   Genes: GAMT

1074. draw_prot_Q14376
   38.2813 prot_pool => prot_Q14376  (extracellular)
   Genes: GALE

1075. draw_prot_Q14435
   72.6095 prot_pool => prot_Q14435  (extracellular)
   Genes: GALNT3

1076. draw_prot_Q14442
   21.0805 prot_pool => prot_Q14442  (extracellular)
   Genes: PIGH

1077. draw_prot_Q14534
   63.9225 prot_pool => prot_Q14534  (extracellular)
   Genes: SQLE

1078. draw_prot_Q14642
   47.819 prot_pool => prot_Q14642  (extracellular)
   Genes: INPP5A

1079. draw_prot_Q14680
   74.6413 prot_pool => prot_Q14680  (extracellular)
   Genes: MELK

1080. draw_prot_Q14693
   98.6634 prot_pool => prot_Q14693  (extracellular)
   Genes: LPIN1

1081. draw_prot_Q14697
   106.873 prot_pool => prot_Q14697  (extracellular)
   Genes: GANAB

1082. draw_prot_Q14739
   70.7025 prot_pool => prot_Q14739  (extracellular)
   Genes: LBR

1083. draw_prot_Q14914
   35.8694 prot_pool => prot_Q14914  (extracellular)
   Genes: PTGR1

1084. draw_prot_Q15005
   25.0026 prot_pool => prot_Q15005  (extracellular)
   Genes: SPCS2

1085. draw_prot_Q15034
   117.187 prot_pool => prot_Q15034  (extracellular)
   Genes: HERC3

1086. draw_prot_Q15046
   68.0473 prot_pool => prot_Q15046  (extracellular)
   Genes: KARS1

1087. draw_prot_Q15047
   143.156 prot_pool => prot_Q15047  (extracellular)
   Genes: SETDB1

1088. draw_prot_Q15054
   51.3997 prot_pool => prot_Q15054  (extracellular)
   Genes: POLD3

1089. draw_prot_Q15067
   74.4228 prot_pool => prot_Q15067  (extracellular)
   Genes: ACOX1

1090. draw_prot_Q15102
   25.7341 prot_pool => prot_Q15102  (extracellular)
   Genes: PAFAH1B3

1091. draw_prot_Q15118
   49.2439 prot_pool => prot_Q15118  (extracellular)
   Genes: PDK1

1092. draw_prot_Q15119
   46.1535 prot_pool => prot_Q15119  (extracellular)
   Genes: PDK2

1093. draw_prot_Q15120
   46.9384 prot_pool => prot_Q15120  (extracellular)
   Genes: PDK3

1094. draw_prot_Q15125
   26.3525 prot_pool => prot_Q15125  (extracellular)
   Genes: EBP

1095. draw_prot_Q15126
   21.9947 prot_pool => prot_Q15126  (extracellular)
   Genes: PMVK

1096. draw_prot_Q15131
   41.0377 prot_pool => prot_Q15131  (extracellular)
   Genes: CDK10

1097. draw_prot_Q15139
   101.703 prot_pool => prot_Q15139  (extracellular)
   Genes: PRKD1

1098. draw_prot_Q15147
   134.462 prot_pool => prot_Q15147  (extracellular)
   Genes: PLCB4

1099. draw_prot_Q15165
   39.3965 prot_pool => prot_Q15165  (extracellular)
   Genes: PON2

1100. draw_prot_Q15181
   32.6597 prot_pool => prot_Q15181  (extracellular)
   Genes: PPA1

1101. draw_prot_Q15185
   18.6972 prot_pool => prot_Q15185  (extracellular)
   Genes: PTGES3

1102. draw_prot_Q15208
   54.1896 prot_pool => prot_Q15208  (extracellular)
   Genes: STK38

1103. draw_prot_Q15256
   73.8337 prot_pool => prot_Q15256  (extracellular)
   Genes: PTPRR

1104. draw_prot_Q15262
   162.101 prot_pool => prot_Q15262  (extracellular)
   Genes: PTPRK

1105. draw_prot_Q15274
   30.8454 prot_pool => prot_Q15274  (extracellular)
   Genes: QPRT

1106. draw_prot_Q15392
   60.1006 prot_pool => prot_Q15392  (extracellular)
   Genes: DHCR24

1107. draw_prot_Q15418
   82.7222 prot_pool => prot_Q15418  (extracellular)
   Genes: RPS6KA1

1108. draw_prot_Q15493
   33.2524 prot_pool => prot_Q15493  (extracellular)
   Genes: RGN

1109. draw_prot_Q15569
   67.6842 prot_pool => prot_Q15569  (extracellular)
   Genes: TESK1

1110. draw_prot_Q15678
   135.26 prot_pool => prot_Q15678  (extracellular)
   Genes: PTPN14

1111. draw_prot_Q15738
   41.8998 prot_pool => prot_Q15738  (extracellular)
   Genes: NSDHL

1112. draw_prot_Q15746
   210.713 prot_pool => prot_Q15746  (extracellular)
   Genes: MYLK

1113. draw_prot_Q15759
   41.357 prot_pool => prot_Q15759  (extracellular)
   Genes: MAPK11

1114. draw_prot_Q15772
   354.287 prot_pool => prot_Q15772  (extracellular)
   Genes: SPEG

1115. draw_prot_Q15800
   35.2152 prot_pool => prot_Q15800  (extracellular)
   Genes: MSMO1

1116. draw_prot_Q15831
   48.6354 prot_pool => prot_Q15831  (extracellular)
   Genes: STK11

1117. draw_prot_Q15910
   85.3624 prot_pool => prot_Q15910  (extracellular)
   Genes: EZH2

1118. draw_prot_Q16134
   68.4947 prot_pool => prot_Q16134  (extracellular)
   Genes: ETFDH

1119. draw_prot_Q16222
   58.7683 prot_pool => prot_Q16222  (extracellular)
   Genes: UAP1

1120. draw_prot_Q16394
   86.254 prot_pool => prot_Q16394  (extracellular)
   Genes: EXT1

1121. draw_prot_Q16512
   103.931 prot_pool => prot_Q16512  (extracellular)
   Genes: PKN1

1122. draw_prot_Q16513
   112.034 prot_pool => prot_Q16513  (extracellular)
   Genes: PKN2

1123. draw_prot_Q16539
   41.293 prot_pool => prot_Q16539  (extracellular)
   Genes: MAPK14

1124. draw_prot_Q16566
   51.925 prot_pool => prot_Q16566  (extracellular)
   Genes: CAMK4

1125. draw_prot_Q16584
   92.6877 prot_pool => prot_Q16584  (extracellular)
   Genes: MAP3K11

1126. draw_prot_Q16595
   23.1349 prot_pool => prot_Q16595  (extracellular)
   Genes: FXN

1127. draw_prot_Q16635
   33.4587 prot_pool => prot_Q16635  (extracellular)
   Genes: TAFAZZIN

1128. draw_prot_Q16644
   42.9866 prot_pool => prot_Q16644  (extracellular)
   Genes: MAPKAPK3

1129. draw_prot_Q16647
   57.1037 prot_pool => prot_Q16647  (extracellular)
   Genes: PTGIS

1130. draw_prot_Q16659
   82.68 prot_pool => prot_Q16659  (extracellular)
   Genes: MAPK6

1131. draw_prot_Q16667
   23.8049 prot_pool => prot_Q16667  (extracellular)
   Genes: CDKN3

1132. draw_prot_Q16678
   60.8455 prot_pool => prot_Q16678  (extracellular)
   Genes: CYP1B1

1133. draw_prot_Q16690
   42.047 prot_pool => prot_Q16690  (extracellular)
   Genes: DUSP5

1134. draw_prot_Q16698
   36.0673 prot_pool => prot_Q16698  (extracellular)
   Genes: DECR1

1135. draw_prot_Q16706
   131.139 prot_pool => prot_Q16706  (extracellular)
   Genes: MAN2A1

1136. draw_prot_Q16718
   13.4585 prot_pool => prot_Q16718  (extracellular)
   Genes: NDUFA5

1137. draw_prot_Q16719
   52.351 prot_pool => prot_Q16719  (extracellular)
   Genes: KYNU

1138. draw_prot_Q16739
   44.8533 prot_pool => prot_Q16739  (extracellular)
   Genes: UGCG

1139. draw_prot_Q16760
   134.525 prot_pool => prot_Q16760  (extracellular)
   Genes: DGKD

1140. draw_prot_Q16762
   33.4286 prot_pool => prot_Q16762  (extracellular)
   Genes: TST

1141. draw_prot_Q16773
   47.8746 prot_pool => prot_Q16773  (extracellular)
   Genes: KYAT1

1142. draw_prot_Q16774
   21.7254 prot_pool => prot_Q16774  (extracellular)
   Genes: GUK1

1143. draw_prot_Q16775
   33.8055 prot_pool => prot_Q16775  (extracellular)
   Genes: HAGH

1144. draw_prot_Q16790
   49.6976 prot_pool => prot_Q16790  (extracellular)
   Genes: CA9

1145. draw_prot_Q16795
   42.5092 prot_pool => prot_Q16795  (extracellular)
   Genes: NDUFA9

1146. draw_prot_Q16798
   67.0678 prot_pool => prot_Q16798  (extracellular)
   Genes: ME3

1147. draw_prot_Q16822
   70.7295 prot_pool => prot_Q16822  (extracellular)
   Genes: PCK2

1148. draw_prot_Q16825
   133.28 prot_pool => prot_Q16825  (extracellular)
   Genes: PTPN21

1149. draw_prot_Q16828
   42.3194 prot_pool => prot_Q16828  (extracellular)
   Genes: DUSP6

1150. draw_prot_Q16829
   44.9562 prot_pool => prot_Q16829  (extracellular)
   Genes: DUSP7

1151. draw_prot_Q16831
   33.934 prot_pool => prot_Q16831  (extracellular)
   Genes: UPP1

1152. draw_prot_Q16836
   34.2931 prot_pool => prot_Q16836  (extracellular)
   Genes: HADH

1153. draw_prot_Q16842
   40.1724 prot_pool => prot_Q16842  (extracellular)
   Genes: ST3GAL2

1154. draw_prot_Q16849
   105.847 prot_pool => prot_Q16849  (extracellular)
   Genes: PTPRN

1155. draw_prot_Q16850
   56.8052 prot_pool => prot_Q16850  (extracellular)
   Genes: CYP51A1

1156. draw_prot_Q16851
   56.9396 prot_pool => prot_Q16851  (extracellular)
   Genes: UGP2

1157. draw_prot_Q16854
   32.0555 prot_pool => prot_Q16854  (extracellular)
   Genes: DGUOK

1158. draw_prot_Q16864
   13.3701 prot_pool => prot_Q16864  (extracellular)
   Genes: ATP6V1F

1159. draw_prot_Q16875
   59.6086 prot_pool => prot_Q16875  (extracellular)
   Genes: PFKFB3

1160. draw_prot_Q16877
   54.0393 prot_pool => prot_Q16877  (extracellular)
   Genes: PFKFB4

1161. draw_prot_Q16878
   22.9716 prot_pool => prot_Q16878  (extracellular)
   Genes: CDO1

1162. draw_prot_Q16880
   61.4371 prot_pool => prot_Q16880  (extracellular)
   Genes: UGT8

1163. draw_prot_Q16881
   70.9052 prot_pool => prot_Q16881  (extracellular)
   Genes: TXNRD1

1164. draw_prot_Q2M2I8
   103.884 prot_pool => prot_Q2M2I8  (extracellular)
   Genes: AAK1

1165. draw_prot_Q2TAA5
   55.6504 prot_pool => prot_Q2TAA5  (extracellular)
   Genes: ALG11

1166. draw_prot_Q2TB90
   102.544 prot_pool => prot_Q2TB90  (extracellular)
   Genes: HKDC1

1167. draw_prot_Q32M88
   80.6543 prot_pool => prot_Q32M88  (extracellular)
   Genes: PGGHG

1168. draw_prot_Q32NB8
   62.7298 prot_pool => prot_Q32NB8  (extracellular)
   Genes: PGS1

1169. draw_prot_Q38SD2
   225.391 prot_pool => prot_Q38SD2  (extracellular)
   Genes: LRRK1

1170. draw_prot_Q3KQV9
   57.0298 prot_pool => prot_Q3KQV9  (extracellular)
   Genes: UAP1L1

1171. draw_prot_Q3LIE5
   39.5289 prot_pool => prot_Q3LIE5  (extracellular)
   Genes: ADPRM

1172. draw_prot_Q3LXA3
   58.9469 prot_pool => prot_Q3LXA3  (extracellular)
   Genes: TKFC

1173. draw_prot_Q3SY69
   101.745 prot_pool => prot_Q3SY69  (extracellular)
   Genes: ALDH1L2

1174. draw_prot_Q3V5L5
   89.5346 prot_pool => prot_Q3V5L5  (extracellular)
   Genes: MGAT5B

1175. draw_prot_Q495W5
   55.8158 prot_pool => prot_Q495W5  (extracellular)
   Genes: POFUT4

1176. draw_prot_Q4FZB7
   99.186 prot_pool => prot_Q4FZB7  (extracellular)
   Genes: KMT5B

1177. draw_prot_Q4G0N4
   49.4325 prot_pool => prot_Q4G0N4  (extracellular)
   Genes: NADK2

1178. draw_prot_Q4G0W2
   18.324 prot_pool => prot_Q4G0W2  (extracellular)
   Genes: DUSP28

1179. draw_prot_Q4G176
   64.1295 prot_pool => prot_Q4G176  (extracellular)
   Genes: ACSF3

1180. draw_prot_Q4L235
   122.596 prot_pool => prot_Q4L235  (extracellular)
   Genes: AASDH

1181. draw_prot_Q4LE39
   147.808 prot_pool => prot_Q4LE39  (extracellular)
   Genes: ARID4B

1182. draw_prot_Q53EU6
   48.7047 prot_pool => prot_Q53EU6  (extracellular)
   Genes: GPAT3

1183. draw_prot_Q53GQ0
   34.3238 prot_pool => prot_Q53GQ0  (extracellular)
   Genes: HSD17B12

1184. draw_prot_Q53H12
   47.1366 prot_pool => prot_Q53H12  (extracellular)
   Genes: AGK

1185. draw_prot_Q53H47
   78.0331 prot_pool => prot_Q53H47  (extracellular)
   Genes: SETMAR

1186. draw_prot_Q53H54
   50.2352 prot_pool => prot_Q53H54  (extracellular)
   Genes: TYW2

1187. draw_prot_Q53H96
   28.6631 prot_pool => prot_Q53H96  (extracellular)
   Genes: PYCR3

1188. draw_prot_Q53TN4
   31.641 prot_pool => prot_Q53TN4  (extracellular)
   Genes: CYBRD1

1189. draw_prot_Q56NI9
   68.3062 prot_pool => prot_Q56NI9  (extracellular)
   Genes: ESCO2

1190. draw_prot_Q5BKT4
   55.6054 prot_pool => prot_Q5BKT4  (extracellular)
   Genes: ALG10

1191. draw_prot_Q5EBM0
   49.4477 prot_pool => prot_Q5EBM0  (extracellular)
   Genes: CMPK2

1192. draw_prot_Q5FWF5
   94.9817 prot_pool => prot_Q5FWF5  (extracellular)
   Genes: ESCO1

1193. draw_prot_Q5H8A4
   108.172 prot_pool => prot_Q5H8A4  (extracellular)
   Genes: PIGG

1194. draw_prot_Q5HYK3
   37.1401 prot_pool => prot_Q5HYK3  (extracellular)
   Genes: COQ5

1195. draw_prot_Q5I7T1
   55.4472 prot_pool => prot_Q5I7T1  (extracellular)
   Genes: ALG10B

1196. draw_prot_Q5JPH6
   58.6882 prot_pool => prot_Q5JPH6  (extracellular)
   Genes: EARS2

1197. draw_prot_Q5JRA6
   213.7 prot_pool => prot_Q5JRA6  (extracellular)
   Genes: MIA3

1198. draw_prot_Q5K4L6
   78.6437 prot_pool => prot_Q5K4L6  (extracellular)
   Genes: SLC27A3

1199. draw_prot_Q5KSL6
   141.828 prot_pool => prot_Q5KSL6  (extracellular)
   Genes: DGKK

1200. draw_prot_Q5SRE5
   196.042 prot_pool => prot_Q5SRE5  (extracellular)
   Genes: NUP188

1201. draw_prot_Q5SSQ6
   16.6499 prot_pool => prot_Q5SSQ6  (extracellular)
   Genes: SAPCD1

1202. draw_prot_Q5SY16
   79.3222 prot_pool => prot_Q5SY16  (extracellular)
   Genes: NOL9

1203. draw_prot_Q5T2R2
   46.2608 prot_pool => prot_Q5T2R2  (extracellular)
   Genes: PDSS1

1204. draw_prot_Q5T4B2
   67.5914 prot_pool => prot_Q5T4B2  (extracellular)
   Genes: CERCAM

1205. draw_prot_Q5T9C9
   44.5718 prot_pool => prot_Q5T9C9  (extracellular)
   Genes: PIP5KL1

1206. draw_prot_Q5TAX3
   185.164 prot_pool => prot_Q5TAX3  (extracellular)
   Genes: TUT4

1207. draw_prot_Q5TC12
   36.4361 prot_pool => prot_Q5TC12  (extracellular)
   Genes: ATPAF1

1208. draw_prot_Q5TCS8
   221.41 prot_pool => prot_Q5TCS8  (extracellular)
   Genes: AK9

1209. draw_prot_Q5TCX8
   113.926 prot_pool => prot_Q5TCX8  (extracellular)
   Genes: MAP3K21

1210. draw_prot_Q5UE93
   84.2576 prot_pool => prot_Q5UE93  (extracellular)
   Genes: PIK3R6

1211. draw_prot_Q5VT25
   197.305 prot_pool => prot_Q5VT25  (extracellular)
   Genes: CDC42BPA

1212. draw_prot_Q5VTY9
   57.3125 prot_pool => prot_Q5VTY9  (extracellular)
   Genes: HHAT

1213. draw_prot_Q5VWC8
   27.5196 prot_pool => prot_Q5VWC8  (extracellular)
   Genes: HACD4